One subsystem of AGORA2 Escherichia coli 2730450, a genome-scale metabolic model of Escherichia coli 2730450, version 2.01: 27 reactions and 48 genes.

1. D-Fructose 2-phosphate phosphatase
   beta-D-Fructose 2-phosphate + H2O <-> D-Fructose + H+ + phosphate  (cytosol)
   Genes: WP_001299673.1

2. Hexokinase (D-Fructose:ATP), EC 2.7.1.1, 2.7.1.4
   ATP + D-Fructose -> ADP + D-Fructose 6-phosphate + H+  (cytosol)

3. ADP:D-fructose-6-phosphate 1-phosphotransferase
   ADP + D-Fructose 6-phosphate <-> AMP + D-Fructose 1,6-bisphosphate + H+  (cytosol)
   Genes: WP_001300603.1 or WP_000621647.1 or EC2730450_RS01180 or EC2730450_RS22185

4. mannitol-1-phosphate 5-dehydrogenase, EC 1.1.1.17
   D-Mannitol 1-phosphate + NAD+ <-> D-Fructose 6-phosphate + H+ + NADH  (cytosol)
   Genes: (WP_071524900.1 or WP_071525045.1 or WP_001395023.1 or EC2730450_RS21285 or WP_071594496.1) or (WP_071525045.1 or WP_071524900.1 or WP_001395023.1 or WP_071594496.1 or EC2730450_RS21285)

5. Mannose-6-Phosphate Isomerase, EC 5.3.1.8
   D-Mannose 6-phosphate <-> D-Fructose 6-phosphate  (cytosol)
   Genes: WP_001170664.1 or EC2730450_RS10395 or EC2730450_RS12475 or EC2730450_RS12560

6. sorbitol-6-phosphate dehydrogenase, EC 1.1.1.140
   NAD+ + D-Sorbitol 6-phosphate <-> D-Fructose 6-phosphate + H+ + NADH  (cytosol)
   Genes: EC2730450_RS15985 or EC2730450_RS15985

7. Ketohexokinase, EC 2.7.1.3
   ATP + D-Fructose -> ADP + D-Fructose 1-phosphate + H+  (cytosol)
   Genes: EC2730450_RS00430

8. D-Fructose 1-Phosphate D-Glyceraldehyde-3-Phosphate-Lyase, EC 4.1.2.13
   D-Fructose 1-phosphate <-> Dihydroxyacetone phosphate + D-Glyceraldehyde  (cytosol)
   Genes: EC2730450_RS17015 or WP_000440781.1

9. L-fuculose 1-phosphate aldolase, EC 4.1.2.17
   L-Fuculose 1-phosphate <-> Dihydroxyacetone phosphate + (S)-lactaldehyde  (cytosol)
   Genes: EC2730450_RS16475 or EC2730450_RS18585

10. Triokinase, EC 2.7.1.28
   ATP + D-Glyceraldehyde -> ADP + Glyceraldehyde 3-phosphate + H+  (cytosol)
   Genes: EC2730450_RS04380

11. D-mannitol dehydrogenase, EC 1.1.1.67, 1.1.1.11
   D-Mannitol + NAD+ <-> D-Fructose + H+ + NADH  (cytosol)
   Genes: EC2730450_RS12755 or WP_001005232.1

12. xylose isomerase, EC 5.3.1.5
   D-glucose <-> D-Fructose  (cytosol)
   Genes: (WP_001149581.1 or EC2730450_RS21070) or (EC2730450_RS23500 or WP_000789986.1)

13. ATP:erythritol 4-phosphotransferase
   ATP + Erythritol <-> ADP + D-Erythritol 4-phosphate  (cytosol)
   Genes: EC2730450_RS23050 or WP_000136788.1

14. Fructose-2, 6-Bisphosphate 2-Phosphatase, EC 3.1.3.46
   beta-D-fructofuranose 2,6-bisphosphate(4-) + H2O -> D-Fructose 6-phosphate + phosphate  (cytosol)
   Genes: EC2730450_RS04205

15. L-fucose isomerase, EC 5.3.1.25
   L-fucose <-> L-fuculose  (cytosol)
   Genes: EC2730450_RS16495 or WP_001394714.1

16. L-fuculokinase, EC 2.7.1.51
   ATP + L-fuculose -> ADP + L-Fuculose 1-phosphate + H+  (cytosol)
   Genes: (WP_001394715.1 or EC2730450_RS16500) or WP_001395179.1

17. Fucokinase, EC 2.7.1.52
   ATP + L-fucose -> ADP + L-Fucose 1-phosphate + H+  (cytosol)
   Genes: EC2730450_RS13180 or WP_000091263.1

18. Hexokinase (D-Mannose:ATP), EC 2.7.1.1, 2.7.1.7
   ATP + D-Mannose -> ADP + H+ + D-Mannose 6-phosphate  (cytosol)

19. Phosphomannomutase, EC 5.4.2.8
   D-Mannose 1-phosphate <-> D-Mannose 6-phosphate  (cytosol)
   Genes: EC2730450_RS12470 or EC2730450_RS12555

20. Mannose-1-Phosphate Guanylyltransferase (GDP), EC 2.7.7.22
   GDP + H+ + D-Mannose 1-phosphate -> GDP-alpha-D-mannose(2-) + phosphate  (cytosol)
   Genes: (EC2730450_RS12475 or EC2730450_RS12560) or (EC2730450_RS12560 or EC2730450_RS12475)

21. GDP-D-Mannose Dehydratase, EC 4.2.1.47
   GDP-alpha-D-mannose(2-) -> GDP-4-dehydro-6-deoxy-alpha-D-mannose(2-) + H2O  (cytosol)
   Genes: WP_001394456.1 or EC2730450_RS12580

22. GDP-L-Fucose Synthase, EC 1.1.1.271
   GDP-4-dehydro-6-deoxy-alpha-D-mannose(2-) + H+ + NADPH -> GDP-L-fucose(2-) + NADP+  (cytosol)
   Genes: EC2730450_RS12575

23. Alpha-galactosidase (EC 3.2.1.22)
   H2O + mannotriose (beta-1,4) <-> D-Galactose + Melibiose  (cytosol)
   Genes: EC2730450_RS24020

24. mannitol 1 phosphatase
   H2O + D-Mannitol 1-phosphate -> D-Mannitol + phosphate  (cytosol)
   Genes: EC2730450_RS06830

25. rhamnulokinase, EC 2.7.1.5
   ATP + L-Rhamnulose -> ADP + H+ + L-Rhamnulose 1-phosphate  (cytosol)
   Genes: EC2730450_RS22935

26. D-Sorbitol Dehydrogenase (D-Fructose Producing), EC 1.1.1.14, 1.1.1.15
   NAD+ + D-glucitol -> D-Fructose + H+ + NADH  (cytosol)
   Genes: WP_001394369.1

27. salicylaldehyde:NAD+ oxidoreductase
   H2O + NAD+ + Salicylaldehyde <-> 2 H+ + NADH + Salicylic acid, o-Hydroxybenzoic acid  (cytosol)
   Genes: EC2730450_RS20130 or WP_000799956.1

Subsystem: Fructose and mannose metabolism